One subsystem of KBase model GCF_000010405.1, a genome-scale metabolic model of Candidatus Vesicomyidisocius calyptogenae: 3 reactions and 3 genes.
The model file names no subsystems; reactions are grouped by the subsystem or pathway that their identifiers have in BiGG, VMH, KEGG or MetaCyc, so a group may be only a fragment of its pathway.

1. 6-Carboxyhexanoyl-CoA:L-alanine C-carboxyhexanoyltransferase (decarboxylating), EC 2.3.1.47
   L-Alanine + H+ + Pimeloyl-CoA => CoA + CO2 + 8-Amino-7-oxononanoate  (cytosol)
   Genes: COSY_RS03820

2. S-Adenosyl-L-methionine:8-amino-7-oxononanoate aminotransferase, EC 2.6.1.62
   S-Adenosyl-L-methionine + 8-Amino-7-oxononanoate <=> 7-8-Diaminononanoate + S-Adenosyl-4-methylthio-2-oxobutanoate  (cytosol)
   Genes: COSY_RS00605

3. 7,8-Diaminononanoate:carbon-dioxide cyclo-ligase, EC 6.3.3.3
   ATP + CO2 + 7-8-Diaminononanoate => ADP + Phosphate + 3 H+ + Dethiobiotin  (cytosol)
   Genes: COSY_RS00035

Subsystem: Biotin metabolism